One subsystem of Listeria_monocytogenes_FSL_R2_561 (opencobra/cobratoolbox), a genome-scale metabolic model of Listeria monocytogenes: 8 reactions and 7 genes.

- 2-Oxoglutarate + N6-Acetyl-LL-2,6-diaminoheptanedioate <=> L-glutamate(1-) + N Acetyl L 2 amino 6 oxopimelate in the cytosol. Acetyl-L,L-diaminopimelate aminotransferase, encoded by 393126.8.peg.1035.
- H2O + N6-Acetyl-LL-2,6-diaminoheptanedioate => acetate + LL-2,6-Diaminoheptanedioate in the cytosol. N-acetyl-L,L-diaminopimelate deacetylase irreversible, encoded by 393126.8.peg.1041.
- LL-2,6-Diaminoheptanedioate <=> meso-2,6-Diaminoheptanedioate in the cytosol. diaminopimelate epimerase (EC 5.1.1.7), encoded by 393126.8.peg.2105.
- H+ + meso-2,6-Diaminoheptanedioate => CO2 + L-lysinium(1+) in the cytosol. diaminopimelate decarboxylase (EC 4.1.1.20), encoded by 393126.8.peg.2038.
- H+ + L-lysinium(1+) => CO2 + 1,5-Diaminopentane in the cytosol. lysine decarboxylase (EC 4.1.1.18), encoded by 393126.8.peg.2801.
- pyruvate + L-Aspartate 4-semialdehyde => 2 H2O + H+ + 2,3-Dihydrodipicolinate in the cytosol. dihydrodipicolinate synthase, encoded by 393126.8.peg.1513.
- H+ + NADPH + 2,3-Dihydrodipicolinate => NADP+ + 2,3,4,5-Tetrahydrodipicolinate in the cytosol. dihydrodipicolinate reductase (NADPH) (EC 1.3.1.26), encoded by 393126.8.peg.1992.
- L-2-Amino-6-oxopimelate => H2O + H+ + 2,3,4,5-Tetrahydrodipicolinate in the cytosol. L-2-Amino-6-oxopimelate conversion to 2,3,4,5-Tetrahydrodipicolinate (spontaneous), no gene assigned.

Genes: 393126.8.peg.1035, 393126.8.peg.1041, 393126.8.peg.2038, 393126.8.peg.2105, 393126.8.peg.1992, 393126.8.peg.1513, 393126.8.peg.2801

Subsystem: Lysine metabolism